One subsystem of LPL_AU2 (Devlin-Moyer/macaw), a genome-scale metabolic model of Lactiplantibacillus plantarum WCFS1: 29 reactions and 7 genes.

reaction | equation | compartment | EC | gene rule | PMID
B-ketoacyl synthetase (Iso-C17:1) | 6 Malonyl CoA C24H33N7O19P3S + 11 NADPH + Isovaleryl-CoA + 16 H+ -> 5 H2O + 6 CO2 + 11 NADP+ + Fatty acid (Iso-C17:1) + 7 CoA | cytosol | 2.3.1.41 | (lp_1675 and lp_1671) or (lp_1671 and lp_0588) or (lp_1675 and lp_0588) or (lp_0588) | -
3-hydroxyacyl-[acyl-carrier-protein] dehydratase (n-C10:0) | (R)-3-Hydroxydecanoyl-[acyl-carrier protein] -> H2O + Trans-Dec-2-enoyl-[acyl-carrier protein] | cytosol | 2.3.1.-, 2.3.1.85, 2.3.1.86 | lp_1670 | -
Biotin acetyl CoA carboxylase ligase | Biotin + H+ + ATP C10H12N5O13P3 -> Diphosphate + Biotinyl 5 AMP C20H27N7O9PS | cytosol | 6.2.1.11, 6.3.4.10, 6.3.4.11 | (lp_0337) or (lp_0854) | -
3-hydroxyacyl-[acyl-carrier-protein] dehydratase (n-C8:0) | (R)-3-Hydroxyoctanoyl-[acyl-carrier protein] -> H2O + Trans-Oct-2-enoyl-[acyl-carrier protein] | cytosol | 2.3.1.-, 2.3.1.85, 2.3.1.86 | lp_1670 | -
B-ketoacyl synthetase (Anteiso-C17:0) | 17 H+ + 12 NADPH + 2-Methylbutanoyl-CoA + 6 Malonyl CoA C24H33N7O19P3S -> 5 H2O + 12 NADP+ + 6 CO2 + 7 CoA + Fatty acid (Anteiso-C17:0) | cytosol | 2.3.1.41 | (lp_1675 and lp_1671) or (lp_1671 and lp_0588) or (lp_1675 and lp_0588) or (lp_0588) | -
B-ketoacyl synthetase (Anteiso-C15:0) | 14 H+ + 5 Malonyl CoA C24H33N7O19P3S + 10 NADPH + 2-Methylbutanoyl-CoA -> 5 CO2 + 6 CoA + 4 H2O + 10 NADP+ + Fatty acid (Anteiso-C15:0) | cytosol | 2.3.1.41 | (lp_1675 and lp_1671) or (lp_1671 and lp_0588) or (lp_1675 and lp_0588) or (lp_0588) | -
B-ketoacyl synthetase (Iso-C16:0) | 17 H+ + 12 NADPH + 6 Malonyl CoA C24H33N7O19P3S + Isobutyryl-CoA -> 6 CO2 + 7 CoA + 5 H2O + 12 NADP+ + Fatty acid (iso-C16:0) | cytosol | 2.3.1.41 | (lp_1675 and lp_1671) or (lp_1671 and lp_0588) or (lp_1675 and lp_0588) or (lp_0588) | -
3-oxoacyl-[acyl-carrier-protein] synthase (n-C18:1) | H+ + Malonyl-[acyl-carrier protein] + Cis-hexadec-9-enoyl-[acyl-carrier protein] (n-C16:1) -> 3-oxo-cis-vacc-11-enoyl-[acyl-carrier protein] + Acyl carrier protein + CO2 | cytosol | 2.3.1.179 | lp_1675 | -
3-oxoacyl-[acyl-carrier-protein] reductase (n-C18:1) | 3-oxo-cis-vacc-11-enoyl-[acyl-carrier protein] + NADPH + H+ -> NADP+ + (R)-3-hydroxy-cis-vacc-11-enoyl-[acyl-carrier protein] | cytosol | 1.1.1.100 | lp_1674 | -
B-ketoacyl synthetase (n-C14:0) | Acetyl-CoA + 6 Malonyl CoA C24H33N7O19P3S + 12 NADPH + 17 H+ -> 6 CO2 + 7 CoA + 5 H2O + 12 NADP+ + Tetradecanoate (n-C14:0) | cytosol | 2.3.1.41 | (lp_1675 and lp_1671) or (lp_1671 and lp_0588) or (lp_1675 and lp_0588) or (lp_0588) | -
3-hydroxyacyl-[acyl-carrier-protein] dehydratase (n-C16:0) | R-3-hydroxypalmitoyl-[acyl-carrier protein] -> Trans-Hexadec-2-enoyl-[acyl-carrier protein] + H2O | cytosol | 2.3.1.-, 2.3.1.85, 2.3.1.86 | lp_1670 | -
B-ketoacyl synthetase (Anteiso-C17:1) | 16 H+ + 6 Malonyl CoA C24H33N7O19P3S + 11 NADPH + 2-Methylbutanoyl-CoA -> 6 CO2 + 7 CoA + 5 H2O + 11 NADP+ + Fatty acid (Anteiso-C17:1) | cytosol | 2.3.1.41 | (lp_1675 and lp_1671) or (lp_1671 and lp_0588) or (lp_1675 and lp_0588) or (lp_0588) | -
3-oxoacyl-[acyl-carrier-protein] reductase (n-C4:0) | H+ + Acetoacetyl-ACP + NADPH <-> (3R)-3-Hydroxyacyl-[acyl-carrier protein] + NADP+ | cytosol | 1.1.1.100 | lp_1674 | -
3-oxoacyl-[acyl-carrier-protein] synthase (n-C18:0) | Palmitoyl-ACP (n-C16:0ACP) + H+ + Malonyl-[acyl-carrier protein] -> CO2 + Acyl carrier protein + 3-Oxooctadecanoyl-[acyl-carrier protein] | cytosol | 2.3.1.41 | lp_1675 | -
3-oxoacyl-[acyl-carrier-protein] reductase (n-C18:0) | 3-Oxooctadecanoyl-[acyl-carrier protein] + H+ + NADPH <-> NADP+ + (R)-3-Hydroxyoctadecanoyl-[acyl-carrier protein] | cytosol | 1.1.1.100 | lp_1674 | -
B-ketoacyl synthetase (Iso-C16:1) | 6 Malonyl CoA C24H33N7O19P3S + 16 H+ + 11 NADPH + Isobutyryl-CoA -> 6 CO2 + 11 NADP+ + Fatty acid (Iso-C16:1) + 7 CoA + 5 H2O | cytosol | 2.3.1.41 | (lp_1675 and lp_1671) or (lp_1671 and lp_0588) or (lp_1675 and lp_0588) or (lp_0588) | -
3-oxoacyl-[acyl-carrier-protein] synthase (n-C16:1) | Malonyl-[acyl-carrier protein] + Cis-tetradec-7-enoyl-[acyl-carrier protein] (n-C14:1) + H+ -> CO2 + 3-oxo-cis-palm-9-eoyl-[acyl-carrier protein] + Acyl carrier protein | cytosol | 2.3.1.41 | lp_1675 | -
3-oxoacyl-[acyl-carrier-protein] reductase (n-C16:1) | NADPH + H+ + 3-oxo-cis-palm-9-eoyl-[acyl-carrier protein] -> (R)-3-hydroxy-cis-palm-9-eoyl-[acyl-carrier protein] + NADP+ | cytosol | 1.1.1.100 | lp_1674 | -
3-oxoacyl-[acyl-carrier-protein] synthase (n-C14:1) | H+ + Malonyl-[acyl-carrier protein] + Cis-dodec-5-enoyl-[acyl-carrier protein] (n-C12:1) -> 3-oxo-cis-myristol-7-eoyl-[acyl-carrier protein] + Acyl carrier protein + CO2 | cytosol | 2.3.1.41 | lp_1675 | -
3-oxoacyl-[acyl-carrier-protein] reductase (n-C14:1) | 3-oxo-cis-myristol-7-eoyl-[acyl-carrier protein] + H+ + NADPH -> (R)-3-hydroxy-cis-myristol-7-eoyl-[acyl-carrier protein] + NADP+ | cytosol | 1.1.1.100 | lp_1674 | -
B-ketoacyl synthetase (Iso-C17:0) | 17 H+ + 6 Malonyl CoA C24H33N7O19P3S + 12 NADPH + Isovaleryl-CoA -> 7 CoA + 6 CO2 + 5 H2O + 12 NADP+ + Fatty acid (Iso-C17:0) | cytosol | 2.3.1.41 | (lp_1675 and lp_1671) or (lp_1671 and lp_0588) or (lp_1675 and lp_0588) or (lp_0588) | -
B-ketoacyl synthetase (octadecanoate) | Acetyl-CoA + 23 H+ + 8 Malonyl CoA C24H33N7O19P3S + 16 NADPH -> 8 CO2 + 9 CoA + Octadecanoate (n-C18:0) + 7 H2O + 16 NADP+ | cytosol | 2.3.1.41 | (lp_1675 and lp_1671) or (lp_1671 and lp_0588) or (lp_1675 and lp_0588) or (lp_0588) | -
B-ketoacyl synthetase (Iso-C14:0) | 14 H+ + 5 Malonyl CoA C24H33N7O19P3S + 10 NADPH + Isobutyryl-CoA -> 5 CO2 + 4 H2O + 10 NADP+ + Fatty acid (Iso-C14:0) + 6 CoA | cytosol | 2.3.1.41 | (lp_1675 and lp_1671) or (lp_1671 and lp_0588) or (lp_1675 and lp_0588) or (lp_0588) | -
3-hydroxyacyl-[acyl-carrier-protein] dehydratase (n-C6:0) | (R)-3-Hydroxyhexanoyl-[acyl-carrier protein] -> H2O + Trans-Hex-2-enoyl-[acyl-carrier protein] | cytosol | 2.3.1.-, 2.3.1.85, 2.3.1.86 | lp_1670 | -
3-oxoacyl-[acyl-carrier-protein] synthase (n-C12:1) | H+ + Cis-dec-3-enoyl-[acyl-carrier protein] (n-C10:1) + Malonyl-[acyl-carrier protein] -> Acyl carrier protein + 3-oxo-cis-dodec-5-enoyl-[acyl-carrier protein] + CO2 | cytosol | 2.3.1.41 | lp_1675 | -
3-oxoacyl-[acyl-carrier-protein] reductase (n-C12:1) | 3-oxo-cis-dodec-5-enoyl-[acyl-carrier protein] + H+ + NADPH -> (R)-3-hydroxy-cis-dodec-5-enoyl-[acyl-carrier protein] + NADP+ | cytosol | 1.1.1.100 | lp_1674 | -
B-ketoacyl synthetase (Iso-C15:0) | 10 NADPH + Isovaleryl-CoA + 5 Malonyl CoA C24H33N7O19P3S + 14 H+ -> 10 NADP+ + 5 CO2 + 6 CoA + Fatty acid (Iso-C15:0) + 4 H2O | cytosol | 2.3.1.41 | (lp_1675 and lp_1671) or (lp_1671 and lp_0588) or (lp_1675 and lp_0588) or (lp_0588) | -
3-hydroxyacyl-[acyl-carrier-protein] dehydratase (n-C14:0) | (R)-3-Hydroxytetradecanoyl-[acyl-carrier protein] -> Trans-Tetradec-2-enoyl-[acyl-carrier protein] + H2O | cytosol | 2.3.1.-, 2.3.1.85, 2.3.1.86 | lp_1670 | -
3-hydroxyacyl-[acyl-carrier-protein] dehydratase (n-C12:0) | (R)-3-Hydroxydodecanoyl-[acyl-carrier protein] -> H2O + Trans-Dodec-2-enoyl-[acyl-carrier protein] | cytosol | 2.3.1.-, 2.3.1.85, 2.3.1.86 | lp_1670 | -

Subsystem: map00780